GCA_002222615.2 (dienerlab/2026_strain_course): 3,6-anhydro-alpha-L-galactopyranose degradation
Organism: an organism or community that the file does not name
6 reactions and 4 genes.

1. ATP:2-dehydro-3-deoxy-D-gluconate 6-phosphotransferase (rxn01123_c0), EC 2.7.1.178, 2.7.1.45
   ATP + 2-keto-3-deoxygluconate → H+ + ADP + 2-Keto-3-deoxy-6-phosphogluconate  (cytosol)
   Genes: CP022412_2_2866

2. 2-dehydro-3-deoxy-D-gluconate-6-phosphate D-glyceraldehyde-3-phosphate-lyase (rxn03884_c0), EC 4.1.2.55, 4.1.2.14
   2-Keto-3-deoxy-6-phosphogluconate ⇌ Pyruvate + Glyceraldehyde3-phosphate  (cytosol)

3. 2-dehydro-3-deoxy-D-galactonate-6-phosphate D-glyceraldehyde-3-phosphate-lyase (pyruvate-forming) (rxn00783_c0), EC 4.1.2.55, 4.1.2.14
   2-Dehydro-3-deoxy-D-galactonate 6-phosphate ⇌ Pyruvate + Glyceraldehyde3-phosphate  (cytosol)

4. D-4-Hydroxy-2-oxoglutarate glyoxylate-lyase (rxn15044_c0), EC 4.1.1.112
   (2R)-2-hydroxy-4-oxopentanedioate ⇌ Pyruvate + Glyoxalate  (cytosol)
   Genes: CP022412_2_3280 or CP022412_2_3288

5. 2-Dehydro-3-deoxy-D-gluconate:NAD+ 5-oxidoreductase (rxn01124_c0), EC 1.1.1.125
   NAD + 2-keto-3-deoxygluconate ⇌ H+ + NADH + 2,5-Diketo-3-deoxy-D-gluconate  (cytosol)
   Genes: CP022412_2_737

6. ATP:2-dehydro-3-deoxy-D-gluconate 6-phosphotransferase (rxn15220_c0), EC 2.7.1.178, 2.7.1.45
   ATP + 2-keto-3-deoxygluconate → H+ + ADP + 2-Dehydro-3-deoxy-D-galactonate 6-phosphate  (cytosol)
   Genes: CP022412_2_2866

Genes: CP022412_2_2866, CP022412_2_737, CP022412_2_3280, CP022412_2_3288